Drug metabolism - other enzymes in an organism or community that the file does not name
Subsystem of SR_RA_Cellulose (itsamit/BovineGut), a genome-scale metabolic model of an organism or community that the file does not name. It holds 5 reactions and 6 genes.
The model file names no subsystems; reactions are grouped by the subsystem or pathway that their identifiers have in BiGG, VMH, KEGG or MetaCyc, so a group may be only a fragment of its pathway.

1. 5 fluorouridine monophosphate diphosphate phospho alpha D ribosyl transferase, EC 2.4.2.10
   5-FU + PRPP <-> 5-Fluorouridine monophosphate + PPi  (c0sr)
   Genes: fig|6666666.1104745.peg.1621

2. 5'-deoxy-5-fluorocytidine aminohydrolase, EC 3.5.4.5
   5'-Deoxy-5-fluorocytidine + H2O + H+ <-> Doxifluridine + NH3  (c0sr)
   Genes: fig|6666666.1104745.peg.1203

3. 5,6-dihydro-5-fluorouracil amidohydrolase, EC 3.5.2.2
   5-Fluorodihydrouracil + H2O <-> 2-Fluoro-3-ureidopropionic acid + H+  (c0ra)
   Genes: fig|6666666.1104744.peg.3159

4. 5 fluorouridine monophosphate diphosphate phospho alpha D ribosyl transferase, EC 2.4.2.10
   5-FU + PRPP <-> 5-Fluorouridine monophosphate + PPi  (c0ra)
   Genes: fig|6666666.1104744.peg.279 or fig|6666666.1104744.peg.4255

5. 5'-deoxy-5-fluorocytidine aminohydrolase, EC 3.5.4.5
   5'-Deoxy-5-fluorocytidine + H2O + H+ <-> Doxifluridine + NH3  (c0ra)
   Genes: fig|6666666.1104744.peg.3470

Genes: fig|6666666.1104745.peg.1621, fig|6666666.1104745.peg.1203, fig|6666666.1104744.peg.3159, fig|6666666.1104744.peg.279, fig|6666666.1104744.peg.4255, fig|6666666.1104744.peg.3470